ammonia assimilation cycle III in Phenylobacterium zucineum
Subsystem of Phenylobacterium-zucineum (paromita98/RECONSTRUCTION-OF-GENOME-SCALE-METABOLIC-MODEL), a genome-scale metabolic model of Phenylobacterium zucineum. It holds 5 reactions and 2 genes.

reaction | equation | compartment | EC | gene rule | PMID
D-Glutamine amidohydrolase | H2O + D-Glutamine -> NH3 + D-Glutamate | cytosol | 3.5.1.38, 3.5.1.2 | NC_011144_1_1128974_1128327 | -
glutamine synthetase, putative | NH3 + ATP + Undecaprenyl-diphospho-N-acetylmuramoyl-(N-acetylglucosamine)-L-alanyl-D-glutamyl-L-lysyl-D-alanyl-D-alanine -> H+ + ADP + Phosphate + Undecaprenyl-diphospho-N-acetylmuramoyl-(N-acetylglucosamine)-L-alanyl-D-glutaminyl-L-lysyl-D-alanyl-D-alanine | cytosol | 6.3.1.2 | NC_011144_1_1775431_1774046 | -
glutamine synthetase, putative | NH3 + ATP + Undecaprenyl-diphospho-N-acetylmuramoyl--N-acetylglucosamine-L-ala-D-glu-meso-2-6-diaminopimeloyl-D-ala-D-ala -> H+ + ADP + Phosphate + Undecaprenyl-diphospho-N-acetylmuramoyl-(N-acetylglucosamine)-L-alanyl-D-glutaminyl-meso-2,6-diaminopimeloyl-D-alanyl-D-alanine | cytosol | 6.3.1.2 | NC_011144_1_1775431_1774046 | -
L-Glutamate:ammonia ligase (ADP-forming) | NH3 + ATP + L-Glutamate -> H+ + ADP + Phosphate + L-Glutamine | cytosol | 6.3.1.2 | NC_011144_1_1775431_1774046 | -
L-Glutamine amidohydrolase | H2O + L-Glutamine -> NH3 + L-Glutamate | cytosol | 3.5.1.38, 3.5.1.2 | NC_011144_1_1128974_1128327 | -

Genes: NC_011144_1_1775431_1774046, NC_011144_1_1128974_1128327